# Cardiolipin Biosynthesis CL(16:0/20:4(5Z,8Z,11Z,14Z)/20:4(5Z,8Z,11Z,14Z)/18:2(9Z,12Z)) (SMP0092800, PW093821)

Organism: Rattus norvegicus
Category: Metabolic

## Reactions and transport
1. NADH + Dihydroxyacetone phosphate + Hydrogen Ion => NAD + Glycerol 3-phosphate; catalyst: Glycerol-3-phosphate dehydrogenase [NAD(+)], cytoplasmic (Gpd1l)
2. Palmityl-CoA + Glycerol 3-phosphate => Coenzyme A + LPA(16:0/0:0); catalyst: Glycerol-3-phosphate acyltransferase 2, mitochondrial (Gpat2)
3. Arachidonyl-CoA + LPA(16:0/0:0) => Coenzyme A + PA(16:0/20:4(5Z,8Z,11Z,14Z)); catalyst: 1-acylglycerol-3-phosphate O-acyltransferase 1
4. Transport: PA(16:0/20:4(5Z,8Z,11Z,14Z)) [Mitochondrial Outer Membrane] => PA(16:0/20:4(5Z,8Z,11Z,14Z)) [Mitochondrial Inner Membrane]
5. Cytidine triphosphate + PA(16:0/20:4(5Z,8Z,11Z,14Z)) => CDP-DG(16:0/20:4(5Z,8Z,11Z,14Z)) + Pyrophosphate; catalyst: Phosphatidate cytidylyltransferase (Cds2); EC 2.7.7.41
6. CDP-DG(16:0/20:4(5Z,8Z,11Z,14Z)) + Glycerol 3-phosphate => Cytidine monophosphate + PGP(16:0/20:4(5Z,8Z,11Z,14Z)); catalyst: CDP-diacylglycerol--glycerol-3-phosphate 3-phosphatidyltransferase (Pgs1); EC 2.7.8.5
7. Water + PGP(16:0/20:4(5Z,8Z,11Z,14Z)) => PG(16:0/20:4(5Z,8Z,11Z,14Z)) + Phosphate; catalyst: Phosphatidylglycerophosphatase and protein-tyrosine phosphatase 1 (Ptpmt1)
8. PG(16:0/20:4(5Z,8Z,11Z,14Z)) + CDP-DG(20:4(5Z,8Z,11Z,14Z)/18:2(9Z,12Z)) => Cytidine monophosphate + CL(16:0/20:4(5Z,8Z,11Z,14Z)/20:4(5Z,8Z,11Z,14Z)/18:2(9Z,12Z)); catalyst: Cardiolipin synthase (CMP-forming) (Crls1)

## Linked pathways
Glycolysis via Dihydroxyacetone phosphate

## Proteins
Phosphatidate cytidylyltransferase (Cds2, G3V8W2); Phosphatidylglycerophosphatase and protein-tyrosine phosphatase 1 (Ptpmt1, G3V7B6); CDP-diacylglycerol--glycerol-3-phosphate 3-phosphatidyltransferase (Pgs1, D4A5W8); Cardiolipin synthase (CMP-forming) (Crls1, Q5U2V5); Glycerol-3-phosphate dehydrogenase [NAD(+)] (Gpd1l, D3ZAP9); Glycerol-3-phosphate acyltransferase 2, mitochondrial (Gpat2, D3ZI76); 1-acylglycerol-3-phosphate O-acyltransferase 1

## Metabolites
Arachidonyl-CoA; CDP-DG(16:0/20:4(5Z,8Z,11Z,14Z)); CDP-DG(20:4(5Z,8Z,11Z,14Z)/18:2(9Z,12Z)); CL(16:0/20:4(5Z,8Z,11Z,14Z)/20:4(5Z,8Z,11Z,14Z)/18:2(9Z,12Z)); Coenzyme A; Cytidine monophosphate; Cytidine triphosphate; Dihydroxyacetone phosphate; Glycerol 3-phosphate; Hydrogen Ion; LPA(16:0/0:0); NAD; NADH; PA(16:0/20:4(5Z,8Z,11Z,14Z)); PG(16:0/20:4(5Z,8Z,11Z,14Z)); PGP(16:0/20:4(5Z,8Z,11Z,14Z)); Palmityl-CoA; Phosphate; Pyrophosphate; Water

## Description
Cardiolipin (CL) is an important component of the inner mitochondrial membrane where it constitutes about 20% of the total lipid composition. It is essential for the optimal function of numerous enzymes that are involved in mitochondrial energy metabolism (Wikipedia). Cardiolipin biosynthesis occurs mainly in the mitochondria, but there also exists an alternative synthesis route for CDP-diacylglycerol that takes place in the endoplasmic reticulum. This second route may supplement this pathway. All membrane-localized enzymes are coloured dark green in the image. First, dihydroxyacetone phosphate (or glycerone phosphate) from glycolysis is used by the cytosolic enzyme glycerol-3-phosphate dehydrogenase [NAD(+)] to synthesize sn-glycerol 3-phosphate. Second, the mitochondrial outer membrane enzyme glycerol-3-phosphate acyltransferase esterifies an acyl-group to the sn-1 position of sn-glycerol 3-phosphate to form 1-acyl-sn-glycerol 3-phosphate (lysophosphatidic acid or LPA). Third, the enzyme 1-acyl-sn-glycerol-3-phosphate acyltransferase converts LPA into phosphatidic acid (PA or 1,2-diacyl-sn-glycerol 3-phosphate) by esterifying an acyl-group to the sn-2 position of the glycerol backbone. PA is then transferred to the inner mitochondrial membrane to continue cardiolipin synthesis. Fourth, magnesium-dependent phosphatidate cytidylyltransferase catalyzes the conversion of PA into CDP-diacylglycerol. Fifth, CDP-diacylglycerol--glycerol-3-phosphate 3-phosphatidyltransferase synthesizes phosphatidylglycerophosphate (PGP). Sixth, phosphatidylglycerophosphatase and protein-tyrosine phosphatase dephosphorylates PGP to form phosphatidylglycerol (PG). Last, cardiolipin synthase catalyzes the synthesis of cardiolipin by transferring a phosphatidyl group from a second CDP-diacylglycerol to PG. It requires a divalent metal cation cofactor.